AGORA2 Bacillus cereus VD102: Pyrimidine synthesis
Organism: Bacillus cereus VD102
23 reactions and 26 genes.

1. Carbamoyl-Phosphate Synthase (Glutamine-Hydrolysing), EC 6.3.5.5
   2 ATP + L-glutamine + Water + Bicarbonate -> 2 ADP + Carbamoyl phosphate + L-glutamate + 2 proton + hydrogenphosphate  (cytosol)
   Genes: 1053228.3.1081_4.peg or 1053228.3.1082_1.peg
   Rhea 18636; KEGG R00575; MetaNetX MNXR96485

2. aspartate carbamoyltransferase, EC 2.1.3.2
   L-aspartate + Carbamoyl phosphate -> N-Carbamoyl-L-aspartate + proton + hydrogenphosphate  (cytosol)
   Genes: 1053228.3.1079_5.peg or 1053228.3.5509_5.peg
   Rhea 20016; KEGG R01397; MetaNetX MNXR96080

3. Dihydroorotase, EC 3.5.2.3
   (S)-dihydroorotate + Water <-> N-Carbamoyl-L-aspartate + proton  (cytosol)
   Genes: 1053228.3.1080_6.peg
   Rhea 24299; KEGG R01993; MetaNetX MNXR97428

4. CTP Synthase (Glutamine), EC 6.3.4.2
   ATP + L-glutamine + Water + UTP -> ADP + CTP + L-glutamate + 2 proton + hydrogenphosphate  (cytosol)
   Genes: 1053228.3.5010_19.peg
   Rhea 26429; KEGG R00573; MetaNetX MNXR96945

5. dihydoorotic acid dehydrogenase (quinone8), EC 1.3.5.2
   (S)-dihydroorotate + Ubiquinone-8 -> Orotate + Ubiquinol-8  (cytosol)
   Genes: 1053228.3.5521_7.peg
   MetaNetX MNXR68704

6. Orotidine-5-phosphate pyrophosphate phosphoribosyltransferase, EC 2.4.2.10
   Orotate + 5-Phospho-alpha-D-ribose 1-diphosphate -> Orotidine 5-phosphate + Diphosphate  (cytosol)
   Genes: 1053228.3.1086_13.peg or 1053228.3.4230_13.peg or 1053228.3.5530_13.peg
   MetaNetX MNXR69599

7. Orotidine-5-Phosphate Decarboxylase, EC 4.1.1.23
   proton + Orotidine 5-phosphate -> Carbon dioxide + UMP  (cytosol)
   Genes: 1053228.3.1085_14.peg
   Rhea 11599; KEGG R00965; MetaNetX MNXR102190

8. dihydroorotic acid (menaquinone-8), EC 1.3.5.2
   (S)-dihydroorotate + Menaquinone 8 -> Menaquinol 8 + Orotate  (cytosol)
   Genes: 1053228.3.5521_7.peg
   MetaNetX MNXR26702

9. Uridine Kinase (ATP:Uridine), EC 2.7.1.213, 2.7.1.48
   ATP + Uridine -> ADP + proton + UMP  (cytosol)
   Genes: IIK_RS02865 or (WP_000523945.1 or WP_000537087.1 or IIK_RS09635 or WP_000107741.1 or IIK_RS09400)
   KEGG R00964; MetaNetX MNXR105162

10. cytidine kinase (dCTP:Cytidine), EC 2.7.1.48
   Cytidine + dCTP -> CMP + dCDP + proton  (cytosol)
   Genes: IIK_RS02865
   MetaNetX MNXR73903

11. cytidine kinase (dUTP:Cytidine), EC 2.7.1.48
   Cytidine + dUTP -> CMP + dUDP + proton  (cytosol)
   Genes: IIK_RS02865
   MetaNetX MNXR73904

12. cytidine kinase (dATP:Cytidine), EC 2.7.1.48
   Cytidine + dATP -> CMP + dADP + proton  (cytosol)
   Genes: IIK_RS02865
   MetaNetX MNXR59265

13. cytidine kinase (dGTP:Cytidine), EC 2.7.1.48
   Cytidine + dGTP -> CMP + dGDP + proton  (cytosol)
   Genes: IIK_RS02865
   MetaNetX MNXR73843

14. cytidine kinase (dTTP:Cytidine), EC 2.7.1.48
   Cytidine + dTTP -> CMP + dTDP + proton  (cytosol)
   Genes: IIK_RS02865
   MetaNetX MNXR73844

15. uridine kinase (GTP:Uridine), EC 2.7.1.48
   GTP + Uridine -> GDP + proton + UMP  (cytosol)
   Genes: IIK_RS02865 or (IIK_RS09400 or WP_000107741.1 or WP_000537087.1 or IIK_RS09635 or WP_000523945.1)
   KEGG R00968; MetaNetX MNXR105163

16. uridine kinase (ITP:Uridine), EC 2.7.1.48
   ITP(3-) + Uridine -> proton + IDP(3-) + UMP  (cytosol)
   Genes: IIK_RS02865 or (WP_000537087.1 or IIK_RS09635 or WP_000523945.1 or IIK_RS09400 or WP_000107741.1)
   KEGG R00970; MetaNetX MNXR105164

17. uridine kinase (UTP:Uridine), EC 2.7.1.48
   Uridine + UTP -> proton + UDP + UMP  (cytosol)
   Genes: IIK_RS02865
   MetaNetX MNXR73712

18. uridine kinase (dCTP:Uridine), EC 2.7.1.48
   dCTP + Uridine -> dCDP + proton + UMP  (cytosol)
   Genes: IIK_RS02865
   MetaNetX MNXR73895

19. uridine kinase (dUTP:Uridine), EC 2.7.1.48
   dUTP + Uridine -> dUDP + proton + UMP  (cytosol)
   Genes: IIK_RS02865
   MetaNetX MNXR73896

20. uridine kinase (dATP:Uridine), EC 2.7.1.48
   dATP + Uridine -> dADP + proton + UMP  (cytosol)
   Genes: IIK_RS02865
   MetaNetX MNXR59266

21. uridine kinase (dGTP:Uridine), EC 2.7.1.48
   dGTP + Uridine -> dGDP + proton + UMP  (cytosol)
   Genes: IIK_RS02865
   MetaNetX MNXR73814

22. uridine kinase (dTTP:Uridine), EC 2.7.1.48
   dTTP + Uridine -> dTDP + proton + UMP  (cytosol)
   Genes: IIK_RS02865
   MetaNetX MNXR73845

23. yUMP synthetase, EC 4.2.1.70
   alpha-D-Ribose 5-phosphate + uracil <-> Water + Pseudouridine 5-phosphate  (cytosol)
   Genes: ((IIK_RS22155 or IIK_RS23735 or IIK_RS01875) and (IIK_RS05910 or WP_000399341.1)) or (unknown gene and (WP_000440555.1 or IIK_RS16745) and unknown gene and IIK_RS01070 and IIK_RS05490 and unknown gene)
   MetaNetX MNXR70083

Genes: 1053228.3.1079_5.peg, 1053228.3.5509_5.peg, 1053228.3.1081_4.peg, 1053228.3.1082_1.peg, 1053228.3.5010_19.peg, 1053228.3.5521_7.peg, 1053228.3.1080_6.peg, 1053228.3.1085_14.peg, 1053228.3.1086_13.peg, 1053228.3.4230_13.peg, 1053228.3.5530_13.peg, IIK_RS02865, WP_000523945.1, WP_000537087.1, IIK_RS09635, WP_000107741.1, IIK_RS09400, IIK_RS22155, IIK_RS23735, IIK_RS01875, IIK_RS05910, WP_000399341.1, WP_000440555.1, IIK_RS16745, IIK_RS01070, IIK_RS05490